One subsystem of Gut microbiome atlas model msp_0103, a genome-scale metabolic model of [Clostridium] innocuum (metagenomic species pangenome msp_0103): 14 reactions.
The model file names no subsystems; reactions are grouped by the subsystem or pathway that their identifiers have in BiGG, VMH, KEGG or MetaCyc, so a group may be only a fragment of its pathway.

1. 4-Hydroxy-2-oxoglutarate glyoxylate-lyase, EC 4.1.3.16, 4.1.1.3, 4.1.2.14
   4-Hydroxy-2-oxoglutarate -> Pyruvate + Glyoxalate  (cytosol)

2. Glycolate:NADP+ oxidoreductase, EC 1.1.1.79, 1.1.1.26
   NADPH + Glyoxalate + H+ -> NADP + Glycolate  (cytosol)

3. (S)-2-Hydroxy-acid:oxygen 2-oxidoreductase, EC 1.1.3.15
   O2 + Glycolate -> H2O2 + Glyoxalate  (cytosol)

4. Glycolate:NAD+ oxidoreductase, EC 1.1.1.26, 1.1.1.29
   NADH + Glyoxalate + H+ -> NAD + Glycolate  (cytosol)

5. Formate:NAD+ oxidoreductase, EC 1.2.1.2
   NAD + Formate -> NADH + CO2  (cytosol)

6. glycine synthase, EC 2.1.2.10
   NAD + Glycine + Tetrahydrofolate <-> NADH + CO2 + NH3 + 5-10-Methylenetetrahydrofolate  (cytosol)

7. 2-Phosphoglycolate phosphohydrolase, EC 3.1.3.18
   H2O + 2-Phosphoglycolate -> Phosphate + H+ + Glycolate  (cytosol)

8. Hydroxypyruvate ketol-isomerase, EC 5.3.1.22
   Hydroxypyruvate <-> Tartronate semialdehyde  (cytosol)

9. (R)-Glycerate:NAD+ oxidoreductase, EC 1.1.1.60
   NADH + H+ + Tartronate semialdehyde -> NAD + Glycerate  (cytosol)

10. (R)-Glycerate:NADP+ oxidoreductase, EC 1.1.1.60
   NADPH + H+ + Tartronate semialdehyde -> NADP + Glycerate  (cytosol)

11. meso-Tartaric acid:NAD+ oxidoreductase, EC 1.1.1.93
   NADH + H+ + Oxaloglycolate -> NAD + meso-Tartrate  (cytosol)

12. (3R)-3-Hydroxybutanoyl-CoA hydro-lyase, EC 4.2.1.55
   (R)-3-Hydroxybutanoyl-CoA <-> H2O + Crotonyl-CoA  (cytosol)

13. tartrate dehydrogenase, EC 1.1.1.93
   NADH + H+ + Oxaloglycolate -> NAD + Tartrate  (cytosol)

14. L-Glutamate:ferredoxin oxidoreductase (transaminating), EC 1.4.7.1
   2-Oxoglutarate + L-Glutamine + 2 H+ + 2 Reducedferredoxin -> 2 L-Glutamate + 2 Oxidizedferredoxin  (cytosol)

Subsystem: Glyoxylate and dicarboxylate metabolism